One subsystem of Ectocarpus_orthofinder (natJimenez/eukaryo_methods), a genome-scale metabolic model of an organism or community that the file does not name: 30 reactions and 14 genes.

- ATP + 1D-myo-Inositol 1,4,5-trisphosphate → ADP + 1D-myo-Inositol 1,4,5,6-tetrakisphosphate + H+ in the nucleus. ATP:1D-myo-inositol-1,4,5-trisphosphate 6-phosphotransferase, nucleus, encoded by CBN74599.1.
- ATP + 1D-myo-Inositol 1,4,5,6-tetrakisphosphate + H+ → ADP + 1D-myo-Inositol 1,3,4,5,6-pentakisphosphate in the nucleus. ATP:1D-myo-Inositol 1,4,5,6-tetrakisphosphate phosphotransferase, nucleus, encoded by CBN74599.1.
- ATP + 1D-myo-Inositol 3,4,5,6-tetrakisphosphate + H+ → ADP + 1D-myo-Inositol 1,3,4,5,6-pentakisphosphate in the cytosol. inositol-tetrakisphosphate 1-kinase, encoded by CBN77609.1.
- 1D-myo-Inositol 1,3,4,5-tetrakisphosphate + H2O → 1D-myo-Inositol 1,3,4-trisphosphate + Phosphate in the nucleus. D-myo-Inositol 1,3,4,5-tetrakisphosphate 5-phosphohydrolase, nucleus, encoded by (CBJ27627.1) or (CBN79626.1 and CBN78320.1).
- 1D-myo-Inositol 1-phosphate + H2O → myo-Inositol + Phosphate in the cytosol. 1D-myo-Inositol 1-phosphate phosphohydrolase (EC 3.1.3.25), encoded by CBN78019.1.
- alpha-D-glucose 6 phosphate → 1D-myo-Inositol 3-phosphate in the cytosol. myo-inositol-3-phosphate synthase (g6p-A), encoded by CBN77493.1.
- 1D-myo-Inositol 3-phosphate + H2O → myo-Inositol + Phosphate in the cytosol. 1D-myo-Inositol 3-phosphate phosphohydrolase (EC 3.1.3.25), encoded by CBN78019.1.
- beta-D-glucose 6-phosphate → 1D-myo-Inositol 3-phosphate in the cytosol. myo-inositol-3-phosphate synthase (g6p-B) (EC 5.5.1.4), encoded by CBN77493.1.
- 1D-myo-Inositol 1,4,5-trisphosphate + H2O → 1D-myo-Inositol 1,4-bisphosphate + Phosphate in the nucleus. D-myo-Inositol-1,4,5-trisphosphate 5-phosphohydrolase, nucleus, encoded by (CBJ27627.1) or (CBN79626.1 and CBN78320.1).
- Malonate semialdehyde + CoA + NAD+ → Acetyl-CoA + CO2 + NADH in the mitochondria. methylmalonate-semialdehyde dehydrogenase (acylating), encoded by CBN74996.1.
- ATP + 1-Phosphatidyl-D-myo-inositol (1-(11Z)-octadecenoyl,2-hexadecanoyl, 18:1(11Z)/16:0) → ADP + 1-Phosphatidyl-1D-myo-inositol-4-phosphate (1-(11Z)-octadecenoyl,2-hexadecanoyl, 18:1(11Z)/16:0) + H+ in the cytosol. ATP:1-Phosphatidyl-1D-myo-inositol 4-phosphotransferase, encoded by CBJ27865.1.
- ATP + 1-Phosphatidyl-1D-myo-inositol-4-phosphate (1-(11Z)-octadecenoyl,2-hexadecanoyl, 18:1(11Z)/16:0) → ADP + 1-Phosphatidyl-1D-myo-inositol-4,5-bisphosphate (1-(11Z)-octadecenoyl,2-hexadecanoyl, 18:1(11Z)/16:0) + H+ in the cytosol. ATP:1-phosphatidyl-1D-myo-inositol-4-phosphate 5-phosphotransferase, encoded by CBJ28352.1 and CBN76171.1.
- 1-Phosphatidyl-1D-myo-inositol-4,5-bisphosphate (1-(11Z)-octadecenoyl,2-hexadecanoyl, 18:1(11Z)/16:0) + H2O → 1-Phosphatidyl-1D-myo-inositol-4-phosphate (1-(11Z)-octadecenoyl,2-hexadecanoyl, 18:1(11Z)/16:0) + Phosphate in the cytosol. Phosphatidyl-myo-inositol-4,5-bisphosphate 4-phosphohydrolase, encoded by CBN79626.1 and CBN78320.1.
- 1-Phosphatidyl-1D-myo-inositol-4,5-bisphosphate (1-(11Z)-octadecenoyl,2-hexadecanoyl, 18:1(11Z)/16:0) + H2O → 1D-myo-Inositol 1,4,5-trisphosphate + 1,2-Diacyl-sn-glycerol (1-(11Z)-octadecenoyl,2-hexadecanoyl, 18:1(11Z)/16:0) + 2 H+ in the cytosol. 1-Phosphatidyl-1D-myo-inositol-4,5-bisphosphate inositoltrisphosphohydrolase, encoded by CBN76513.1.
- ATP + 1D-myo-Inositol 1,4,5-trisphosphate → ADP + 1D-myo-Inositol 1,4,5,6-tetrakisphosphate + H+ in the cytosol. ATP:1D-myo-inositol-1,4,5-trisphosphate 6-phosphotransferase, encoded by CBN74599.1.
- ATP + 1D-myo-Inositol 1,4,5,6-tetrakisphosphate + H+ → ADP + 1D-myo-Inositol 1,3,4,5,6-pentakisphosphate in the cytosol. ATP:1D-myo-Inositol 1,4,5,6-tetrakisphosphate phosphotransferase, encoded by CBN74599.1.
- 1D-myo-Inositol 1,4,5-trisphosphate + H2O → 1D-myo-Inositol 1,4-bisphosphate + Phosphate in the cytosol. D-myo-Inositol-1,4,5-trisphosphate 5-phosphohydrolase, encoded by (CBJ27627.1) or (CBN79626.1 and CBN78320.1).
- 1D-myo-Inositol 1,4-bisphosphate + H2O → 1D-myo-Inositol 4-phosphate + Phosphate in the cytosol. D-myo-Inositol-1,4-bisphosphate 1-phosphohydrolase, encoded by CBJ29056.1.
- 1D-myo-Inositol 4-phosphate + H2O → myo-Inositol + Phosphate in the cytosol. 1D-myo-Inositol 4-phosphate phosphohydrolase (EC 3.1.3.25), encoded by CBN78019.1.
- ATP + 1-Phosphatidyl-D-myo-inositol (1-(9Z)-octadecenoyl,2-hexadecanoyl, 18:1(9Z)/16:0) → ADP + 1-Phosphatidyl-1D-myo-inositol-4-phosphate (1-(9Z)-octadecenoyl,2-hexadecanoyl, 18:1(9Z)/16:0) + H+ in the cytosol. ATP:1-Phosphatidyl-1D-myo-inositol 4-phosphotransferase, encoded by CBJ27865.1.
- ATP + 1-Phosphatidyl-1D-myo-inositol-4-phosphate (1-(9Z)-octadecenoyl,2-hexadecanoyl, 18:1(9Z)/16:0) → ADP + 1-Phosphatidyl-1D-myo-inositol-4,5-bis-phosphate (1-(9Z)-octadecenoyl,2-hexadecanoyl, 18:1(9Z)/16:0) + H+ in the cytosol. ATP:1-phosphatidyl-1D-myo-inositol-4-phosphate 5-phosphotransferase, encoded by CBJ28352.1 and CBN76171.1.
- 1-Phosphatidyl-1D-myo-inositol-4,5-bis-phosphate (1-(9Z)-octadecenoyl,2-hexadecanoyl, 18:1(9Z)/16:0) + H2O → 1-Phosphatidyl-1D-myo-inositol-4-phosphate (1-(9Z)-octadecenoyl,2-hexadecanoyl, 18:1(9Z)/16:0) + Phosphate in the cytosol. Phosphatidyl-myo-inositol-4,5-bisphosphate 4-phosphohydrolase, encoded by CBN79626.1 and CBN78320.1.
- 1-Phosphatidyl-1D-myo-inositol-4,5-bis-phosphate (1-(9Z)-octadecenoyl,2-hexadecanoyl, 18:1(9Z)/16:0) + H2O → 1D-myo-Inositol 1,4,5-trisphosphate + 1,2-Diacyl-sn-glycerol (1-(9Z)-octadecenoyl,2-hexadecanoyl, 18:1(9Z)/16:0) + 2 H+ in the cytosol. 1-Phosphatidyl-1D-myo-inositol-4,5-bisphosphate inositoltrisphosphohydrolase, encoded by CBN76513.1.
- ATP + 1-Phosphatidyl-D-myo-inositol (1-(9Z)-octadecenoyl,2-hexadecanoyl, 18:1(9Z)/16:0) → ADP + 1-Phosphatidyl-D-myo-inositol 3-phosphate (1-(9Z)-octadecenoyl,2-hexadecanoyl, 18:1(9Z)/16:0) + H+ in the cytosol. ATP:1-phosphatidyl-1D-myo-inositol 3-phosphotransferase, encoded by CBJ48997.1.
- ATP + 1-Phosphatidyl-D-myo-inositol (1-(11Z)-octadecenoyl,2-hexadecanoyl, 18:1(11Z)/16:0) → ADP + 1-Phosphatidyl-D-myo-inositol 3-phosphate (1-(11Z)-octadecenoyl,2-hexadecanoyl, 18:1(11Z)/16:0) + H+ in the cytosol. ATP:1-phosphatidyl-1D-myo-inositol 3-phosphotransferase, encoded by CBJ48997.1.
- ATP + 1D-myo-Inositol 1,3,4-trisphosphate → ADP + 1D-myo-Inositol 1,3,4,6-tetrakisphosphate + H+ in the cytosol. ATP:1D-myo-inositol-1,3,4-trisphosphate 6-phosphotransferase, encoded by CBN77609.1.
- ATP + 1D-myo-Inositol 1,3,4,6-tetrakisphosphate + H+ → ADP + 1D-myo-Inositol 1,3,4,5,6-pentakisphosphate in the cytosol. inositol-tetrakisphosphate 5-kinase, encoded by CBN74599.1.
- 1D-myo-Inositol 1,3,4,5-tetrakisphosphate + H2O → 1D-myo-Inositol 1,3,4-trisphosphate + Phosphate in the cytosol. D-myo-Inositol 1,3,4,5-tetrakisphosphate 5-phosphohydrolase, encoded by (CBJ27627.1) or (CBN79626.1 and CBN78320.1).
- ATP + 1D-myo-Inositol 1,3,4-trisphosphate → ADP + 1D-myo-Inositol 1,3,4,5-tetrakisphosphate + H+ in the cytosol. inositol-tetrakisphosphate 1-kinase, encoded by CBN77609.1.
- 1D-myo-Inositol 1,3,4-trisphosphate + H2O → 1D-myo-Inositol 3,4-bisphosphate + Phosphate in the cytosol. D-myo-Inositol 1,3,4-trisphosphate 1-phosphohydrolase, encoded by CBJ29056.1.

Genes: CBN77609.1, CBN74599.1, CBJ27627.1, CBN79626.1, CBN78320.1, CBJ29056.1, CBN78019.1, CBN77493.1, CBN74996.1, CBJ27865.1, CBJ28352.1, CBN76171.1, CBN76513.1, CBJ48997.1

Subsystem: Inositol phosphate metabolism